One subsystem of AGORA2 Bacillus cereus BAG2X1 1, a genome-scale metabolic model of Bacillus cereus BAG2X1 1, version 2.01: 8 reactions and 10 genes.

1. Erythrose 4-phosphate dehydrogenase, EC 1.2.1.72
   D-Erythrose 4-phosphate + H2O + NAD+ <-> 4-Phospho-D-erythronate + 2 H+ + NADH  (cytosol)
   Genes: 1053179.3.373.peg
   MetaNetX MNXR1822

2. Erythronate 4-phosphate (4per) dehydrogenase, EC 1.1.1.290
   4-Phospho-D-erythronate + NAD+ <-> H+ + NADH + 2-Oxo-3-hydroxy-4-phosphobutanoate  (cytosol)
   Genes: 1053179.3.2027_4.peg
   MetaNetX MNXR4160

3. O-Phospho-4-hydroxy-L-threonine:2-oxoglutarate aminotransferase, EC 2.6.1.52
   L-glutamate + 2-Oxo-3-hydroxy-4-phosphobutanoate <-> 2-Oxoglutarate + O-Phospho-4-hydroxy-L-threonine  (cytosol)
   Genes: 1053179.3.2026.peg
   MetaNetX MNXR32039

4. 4-Hydroxy-L-threonine synthase, EC 4.2.3.1
   H2O + O-Phospho-4-hydroxy-L-threonine -> 4-Hydroxy-L-threonine + phosphate  (cytosol)
   Genes: WP_000276446.1 or ICU_RS14970
   MetaNetX MNXR239

5. Pyridoxine biosynthesis glutamine amidotransferase, EC 2.4.2.-
   Glyceraldehyde 3-phosphate + L-glutamine + D-ribulose 5-phosphate(2-) -> L-glutamate + 3 H2O + H+ + phosphate + Pyridoxal 5-phosphate  (cytosol)
   Genes: ICU_RS26145 or ICU_RS26140
   MetaNetX MNXR79873

6. Pyridoxamine Kinase, EC 2.7.1.35
   ATP + Pyridoxamine -> ADP + H+ + Pyridoxamine 5-phosphate  (cytosol)
   Genes: WP_000612686.1 or ICU_RS14965
   Rhea 25107; KEGG R02493; MetaNetX MNXR103357

7. Pyridoxal Kinase, EC 2.7.1.35
   ATP + Pyridoxal -> ADP + H+ + Pyridoxal 5-phosphate  (cytosol)
   Genes: 1053179.3.85_12.peg
   Rhea 10227; KEGG R00174; MetaNetX MNXR103361

8. Pyridoxine Kinase, EC 2.7.1.35
   ATP + Pyridoxine -> ADP + H+ + Pyridoxine 5-phosphate  (cytosol)
   Genes: WP_000612686.1 or ICU_RS14965
   Rhea 25111; KEGG R01909; MetaNetX MNXR103362

Genes: WP_000276446.1, ICU_RS14970, 1053179.3.373.peg, 1053179.3.2026.peg, 1053179.3.2027_4.peg, ICU_RS26145, ICU_RS26140, WP_000612686.1, ICU_RS14965, 1053179.3.85_12.peg

Subsystem: Vitamin B6 metabolism